reduced_model_S27 (LewisLabUCSD/iCHO3K): FOLATE METABOLISM
Organism: an organism or community that the file does not name
48 reactions and 12 genes.

1. Formiminotetrahydrofolate Cyclodeaminase (Ec 4.3.1.4)
   2 H+ + 5-formiminotetrahydrofolate <=> ammonium + 5,10-methenyltetrahydrofolate  (cytosol)
   Genes: Ftcd

2. methenyltetrahydrofolate cyclohydrolase, EC 1.5.1.15, 3.5.4.9
   h2o + 5,10-methenyltetrahydrofolate <=> H+ + 10-formyltetrahydrofolate  (cytosol)
   Genes: Mthfd1

3. folylpolyglutamate synthetase (10fthf)
   4 atp c10h12n5o13p3 + 4 l-glutamate(1-) + 10-formyltetrahydrofolate => 4 H+ + 4 phosphate + 4 adp c10h12n5o10p2 + 10-formyltetrahydrofolate-[glu](5)  (cytosol)
   Genes: Fpgs

4. folylpolyglutamate synthetase (10fthf)
   atp c10h12n5o13p3 + l-glutamate(1-) + 10-formyltetrahydrofolate-[glu](5) => H+ + phosphate + adp c10h12n5o10p2 + 10-formyltetrahydrofolate-[glu](6)  (cytosol)
   Genes: Fpgs

5. folylpolyglutamate synthetase (10fthf)
   atp c10h12n5o13p3 + l-glutamate(1-) + 10-formyltetrahydrofolate-[glu](6) => H+ + phosphate + adp c10h12n5o10p2 + 10-formyltetrahydrofolate-[glu](7)  (cytosol)
   Genes: Fpgs

6. methylenetetrahydrofolate dehydrogenase (NADP), EC 1.5.1.5
   NADP+ + 5,10-methylenetetrahydrofolate <=> NADPH + 5,10-methenyltetrahydrofolate  (cytosol)
   Genes: Mthfd1

7. methylenetetrahydrofolate dehydrogenase (NAD), EC 1.5.1.15
   NAD+ + 5,10-methylenetetrahydrofolate <=> NADH + 5,10-methenyltetrahydrofolate  (cytosol)
   Genes: Mthfd2 or Mthfd1l or LOC100760811

8. 5-formethyltetrahydrofolate cyclo-ligase, EC 6.3.3.2
   atp c10h12n5o13p3 + 5-formyltetrahydrofolate => phosphate + adp c10h12n5o10p2 + 5,10-methenyltetrahydrofolate  (cytosol)
   Genes: Mthfs

9. Gamma-glutamyl hydrolase (10FTHF7GLU), extracellular
   h2o + 10-formyltetrahydrofolate-[glu](7) => l-glutamate(1-) + 10-formyltetrahydrofolate-[glu](6)  (extracellular space)
   Genes: Ggh

10. Gamma-glutamyl hydrolase (10FTHF6GLU), extracellular
   h2o + 10-formyltetrahydrofolate-[glu](6) => l-glutamate(1-) + 10-formyltetrahydrofolate-[glu](5)  (extracellular space)
   Genes: Ggh

11. Gamma-glutamyl hydrolase (10FTHF5GLU), extracellular
   4 h2o + 10-formyltetrahydrofolate-[glu](5) => 4 l-glutamate(1-) + 10-formyltetrahydrofolate  (extracellular space)
   Genes: Ggh

12. Gamma-glutamyl hydrolase (10FTHF7GLU), lysosomal
   h2o + 10-formyltetrahydrofolate-[glu](7) => l-glutamate(1-) + 10-formyltetrahydrofolate-[glu](6)  (lysosome)
   Genes: Ggh

13. Gamma-glutamyl hydrolase (10FTHF6GLU), lysosomal
   h2o + 10-formyltetrahydrofolate-[glu](6) => l-glutamate(1-) + 10-formyltetrahydrofolate-[glu](5)  (lysosome)
   Genes: Ggh

14. Gamma-glutamyl hydrolase (10FTHF5GLU), lysosomal
   4 h2o + 10-formyltetrahydrofolate-[glu](5) => 4 l-glutamate(1-) + 10-formyltetrahydrofolate  (lysosome)
   Genes: Ggh

15. Gamma-glutamyl hydrolase (7DHF), extracellular
   h2o + heptaglutamyl folate (dhf) => l-glutamate(1-) + haxglutamyl folate (dhf)  (extracellular space)
   Genes: Ggh

16. Gamma-glutamyl hydrolase (6DHF), extracellular
   h2o + haxglutamyl folate (dhf) => l-glutamate(1-) + pentaglutamyl folate (dhf)  (extracellular space)
   Genes: Ggh

17. Gamma-glutamyl hydrolase (5DHF), extracellular
   4 h2o + pentaglutamyl folate (dhf) => 4 l-glutamate(1-) + 7,8-dihydrofolate  (extracellular space)
   Genes: Ggh

18. Gamma-glutamyl hydrolase (7DHF), lysosomal
   h2o + heptaglutamyl folate (dhf) => l-glutamate(1-) + haxglutamyl folate (dhf)  (lysosome)
   Genes: Ggh

19. Gamma-glutamyl hydrolase (6DHF), lysosomal
   h2o + haxglutamyl folate (dhf) => l-glutamate(1-) + pentaglutamyl folate (dhf)  (lysosome)
   Genes: Ggh

20. Gamma-glutamyl hydrolase (5DHF), lysosomal
   4 h2o + pentaglutamyl folate (dhf) => 4 l-glutamate(1-) + 7,8-dihydrofolate  (lysosome)
   Genes: Ggh

21. Gamma-glutamyl hydrolase (7THF), extracellular
   h2o + heptaglutamyl folate (thf) => l-glutamate(1-) + hexaglutamyl folate (thf)  (extracellular space)
   Genes: Ggh

22. Gamma-glutamyl hydrolase (6THF), extracellular
   h2o + hexaglutamyl folate (thf) => l-glutamate(1-) + pentaglutamyl folate (thf)  (extracellular space)
   Genes: Ggh

23. Gamma-glutamyl hydrolase (5THF), extracellular
   4 h2o + pentaglutamyl folate (thf) => 4 l-glutamate(1-) + 5,6,7,8-tetrahydrofolate  (extracellular space)
   Genes: Ggh

24. Gamma-glutamyl hydrolase (7THF), lysosomal
   h2o + heptaglutamyl folate (thf) => l-glutamate(1-) + hexaglutamyl folate (thf)  (lysosome)
   Genes: Ggh

25. Gamma-glutamyl hydrolase (6THF), lysosomal
   h2o + hexaglutamyl folate (thf) => l-glutamate(1-) + pentaglutamyl folate (thf)  (lysosome)
   Genes: Ggh

26. Gamma-glutamyl hydrolase (5THF), lysosomal
   4 h2o + pentaglutamyl folate (thf) => 4 l-glutamate(1-) + 5,6,7,8-tetrahydrofolate  (lysosome)
   Genes: Ggh

27. methylenetetrahydrofolate dehydrogenase (NAD), mitochondrial, EC 1.5.1.15
   NAD+ + 5,10-methylenetetrahydrofolate <=> NADH + 5,10-methenyltetrahydrofolate  (mitochondrion)
   Genes: Mthfd2 or LOC100760811

28. methenyltetrahydrifikate cyclohydrolase, mitochondrial, EC 1.5.1.15, 3.5.4.9
   h2o + 5,10-methenyltetrahydrofolate <=> H+ + 10-formyltetrahydrofolate  (mitochondrion)
   Genes: Mthfd2 or Mthfd1l or LOC100760811

29. formyltetrahydrofolate dehydrogenase, mitochondrial
   h2o + NADP+ + 10-formyltetrahydrofolate => H+ + co2 + NADPH + 5,6,7,8-tetrahydrofolate  (mitochondrion)
   Genes: Aldh1l2

30. dihydrofolate reductase, mitochondrial
   H+ + NADPH + 7,8-dihydrofolate <=> NADP+ + 5,6,7,8-tetrahydrofolate  (mitochondrion)
   Genes: Dhfr

31. dihydrofolate reductase, NAD
   H+ + NADH + 7,8-dihydrofolate <=> NAD+ + 5,6,7,8-tetrahydrofolate  (mitochondrion)
   Genes: Dhfr

32. formate-tetrahydrofolate ligase, mitochondrial
   atp c10h12n5o13p3 + 5,6,7,8-tetrahydrofolate + formate => adp c10h12n5o10p2 + phosphate + 10-formyltetrahydrofolate  (mitochondrion)
   Genes: Mthfd1l

33. methylenetetrahydrofolate dehydrogenase (NADP), mitochondrial, EC 1.5.1.5
   NADP+ + 5,10-methylenetetrahydrofolate <=> NADPH + 5,10-methenyltetrahydrofolate  (mitochondrion)
   Genes: Mthfd2 or Mthfd1l or LOC100760811

34. S-Aminomethyldihydrolipoylprotein:(6S)-tetrahydrofolate aminomethyltransferase (ammonia-forming) One carbon pool by folate EC:2.1.2.10
   h2o + 5,10-methenyltetrahydrofolate => H+ + 5-formyltetrahydrofolate  (mitochondrion)
   Genes: Amt

35. 5-Formyltetrahydrofolate cyclo-ligase (ADP-forming) One carbon pool by folate EC:6.3.3.2
   atp c10h12n5o13p3 + 5-formyltetrahydrofolate => adp c10h12n5o10p2 + phosphate + 5,10-methenyltetrahydrofolate  (mitochondrion)
   Genes: Mthfs

36. 5,10-methylenetetrahydrofolatereductase (NADPH), EC 1.5.1.20
   2 H+ + NADPH + 5,10-methylenetetrahydrofolate => NADP+ + 5-methyltetrahydrofolate  (cytosol)
   Genes: Mthfr

37. Dihydrofolate:NADP+ oxidoreductase One carbon pool by folate / Folate biosynthesis EC:1.5.1.3
   NADPH + folate => NADP+ + 7,8-dihydrofolate  (mitochondrion)
   Genes: Dhfr

38. dihydrofolate reductase, EC 1.5.1.3
   H+ + NADPH + 7,8-dihydrofolate <=> NADP+ + 5,6,7,8-tetrahydrofolate  (cytosol)
   Genes: Dhfr

39. folylpolyglutamate synthetase
   4 atp c10h12n5o13p3 + 4 l-glutamate(1-) + 5,6,7,8-tetrahydrofolate => 4 H+ + 4 phosphate + 4 adp c10h12n5o10p2 + pentaglutamyl folate (thf)  (cytosol)
   Genes: Fpgs

40. folylpolyglutamate synthetase
   atp c10h12n5o13p3 + l-glutamate(1-) + pentaglutamyl folate (thf) => H+ + phosphate + adp c10h12n5o10p2 + hexaglutamyl folate (thf)  (cytosol)
   Genes: Fpgs

41. folylpolyglutamate synthetase
   atp c10h12n5o13p3 + l-glutamate(1-) + hexaglutamyl folate (thf) => H+ + phosphate + adp c10h12n5o10p2 + heptaglutamyl folate (thf)  (cytosol)
   Genes: Fpgs

42. Formate-tetrahydrofolate ligase
   atp c10h12n5o13p3 + formate + 5,6,7,8-tetrahydrofolate => phosphate + adp c10h12n5o10p2 + 10-formyltetrahydrofolate  (cytosol)
   Genes: Mthfd1

43. 5,6,7,8-Tetrahydrofolate:NAD+ oxidoreductase One carbon pool by folate EC:1.5.1.3
   H+ + NADH + 7,8-dihydrofolate => NAD+ + 5,6,7,8-tetrahydrofolate  (cytosol)
   Genes: Dhfr

44. folate reductase, EC 1.5.1.3
   NADPH + folate => NADP+ + 7,8-dihydrofolate  (cytosol)
   Genes: Dhfr

45. folylpolyglutamate synthetase (DHF)
   4 atp c10h12n5o13p3 + 4 l-glutamate(1-) + 7,8-dihydrofolate => 4 H+ + 4 phosphate + 4 adp c10h12n5o10p2 + pentaglutamyl folate (dhf)  (cytosol)
   Genes: Fpgs

46. folylpolyglutamate synthetase (DHF)
   atp c10h12n5o13p3 + l-glutamate(1-) + pentaglutamyl folate (dhf) => H+ + phosphate + adp c10h12n5o10p2 + haxglutamyl folate (dhf)  (cytosol)
   Genes: Fpgs

47. folylpolyglutamate synthetase (DHF)
   atp c10h12n5o13p3 + l-glutamate(1-) + haxglutamyl folate (dhf) => H+ + phosphate + adp c10h12n5o10p2 + heptaglutamyl folate (dhf)  (cytosol)
   Genes: Fpgs

48. Dihydrofolate:NAD+ oxidoreductase Folate biosynthesis EC:1.5.1.3
   NAD+ + 7,8-dihydrofolate <=> NADH + folate  (cytosol)
   Genes: Dhfr

Genes: Ftcd, Dhfr, Aldh1l2, Fpgs, Mthfs, Mthfd1, Mthfd1l, Ggh, Mthfd2, LOC100760811, Mthfr, Amt